AGORA 1.03 Clostridium botulinum F str. 230613: Phenylalanine metabolism
Organism: Clostridium botulinum F str. 230613
21 reactions and 38 genes.

1. L-Arogenate hydro-lyase (AROH), EC 4.2.1.51, 4.2.1.91
   L-Arogenate + H+ → CO2 + H2O + L-phenylalanine  (cytosol)
   Genes: g.3249.peg.2660

2. Phenylalanine Transaminase (PHETA1), EC 2.6.1.1, 2.6.1.5, 2.6.1.57
   2-Oxoglutarate + L-phenylalanine ⇌ L-glutamate(1-) + keto-phenylpyruvate  (cytosol)
   Genes: 758678.3.peg.1664

3. indolepyruvate ferredoxin oxidoreductase (phenylpyvurate) (IOR2)
   CoA + Oxidized ferredoxin + H+ + keto-phenylpyruvate ⇌ CO2 + Reduced ferredoxin + phenylacetyl-CoA(4-)  (cytosol)
   Genes: 758678.3.peg.3713 or 758678.3.peg.3714 or 758678.3.peg.3715 or 758678.3.peg.3716

4. Trans-Cinnamyl-CoA oxidoreductase, electron bifurcating (CINNMCOADH)
   Trans-Cinnamyl-CoA + Oxidized ferredoxin + 2 H+ + 2 NADH ⇌ Reduced ferredoxin + 2 NAD+ + Phenylpropanoyl-CoA  (cytosol)
   Genes: 758678.3.peg.3555 or 758678.3.peg.3556 or 758678.3.peg.3557

5. Phenylpropanoyl-CoA:Phenyllactate CoA-transferase (PPPNCOAPLACOAT)
   Phenyllactate + Phenylpropanoyl-CoA ⇌ Phenyllactyl-CoA + Phenylpropanoate  (cytosol)
   Genes: 758678.3.peg.3562

6. Phenyllactyl-CoA dehydratase (PLACOAD)
   Phenyllactyl-CoA → Trans-Cinnamyl-CoA + H2O  (cytosol)
   Genes: 758678.3.peg.3559 or 758678.3.peg.3560

7. Phenyllactyl-CoA synthetase (PLACOAS)
   ATP + CoA + Phenyllactate ⇌ ADP + phosphate + Phenyllactyl-CoA  (cytosol)
   Genes: 758678.3.peg.3563

8. Phopphate phehylacetyl transferase (PPHAC)
   phenylacetyl-CoA(4-) + phosphate ⇌ CoA + Phehylacetyl phosphate  (cytosol)
   Genes: 758678.3.peg.3719

9. Phenylacetate kinase, reversible (PHACK)
   ADP + Phehylacetyl phosphate ⇌ ATP + phenylacetate  (cytosol)
   Genes: 758678.3.peg.3718 or 758678.3.peg.3720

10. Phenyllactate oxidoreductase (PLACOR)
   NAD+ + Phenyllactate ⇌ H+ + NADH + keto-phenylpyruvate  (cytosol)
   Genes: 758678.3.peg.3553

11. L-Phenylalanine Carboxy-Lyase (PHYCBOXL), EC 4.1.1.28, 4.1.1.53
   H+ + L-phenylalanine → CO2 + 2-phenylethanaminium  (cytosol)
   Genes: g.3249.peg.1391 or g.3249.peg.1604

12. 3-deoxy-D-arabino-heptulosonate 7-phosphate synthetase (DDPA), EC 2.5.1.54
   D-Erythrose 4-phosphate + H2O + Phosphoenolpyruvate → 2-Dehydro-3-deoxy-D-arabino-heptonate 7-phosphate + phosphate  (cytosol)
   Genes: g.3249.peg.483

13. 3-dehydroquinate synthase (DHQS), EC 4.2.3.4
   2-Dehydro-3-deoxy-D-arabino-heptonate 7-phosphate → 3-Dehydroquinate + phosphate  (cytosol)
   Genes: g.3249.peg.255 or g.3249.peg.1804

14. 3-dehydroquinate dehydratase, irreversible (DHQTi), EC 4.2.1.10
   3-Dehydroquinate → 3-Dehydroshikimate + H2O  (cytosol)
   Genes: g.3249.peg.1719

15. shikimate dehydrogenase (SHK3Dr), EC 1.1.1.25, 1.1.1.282
   3-Dehydroshikimate + H+ + NADPH ⇌ NADP+ + Shikimate  (cytosol)
   Genes: g.3249.peg.1079

16. shikimate kinase (SHKK), EC 2.7.1.71
   ATP + Shikimate → ADP + H+ + Shikimate 5-phosphate  (cytosol)
   Genes: 758678.3.peg.1996

17. 3-phosphoshikimate 1-carboxyvinyltransferase (PSCVT), EC 2.5.1.19
   Phosphoenolpyruvate + Shikimate 5-phosphate ⇌ 5-O-(1-Carboxyvinyl)-3-phosphoshikimate + phosphate  (cytosol)
   Genes: 758678.3.peg.1556

18. chorismate synthase (CHORS), EC 4.2.3.5
   5-O-(1-Carboxyvinyl)-3-phosphoshikimate → chorismate + phosphate  (cytosol)
   Genes: 758678.3.peg.3189

19. chorismate mutase (CHORM), EC 5.4.99.5
   chorismate → Prephenate  (cytosol)
   Genes: 758678.3.peg.1827

20. L-arogenate:2-oxoglutarate aminotransferase (LARGNAT)
   L-Arogenate + Oxaloacetate ⇌ L-aspartate(1-) + Prephenate  (cytosol)
   Genes: 758678.3.peg.1067 or 758678.3.peg.1137 or 758678.3.peg.1664 or 758678.3.peg.1821 or 758678.3.peg.2120 or 758678.3.peg.2122 or 758678.3.peg.2280 or 758678.3.peg.2519 or 758678.3.peg.3254 or 758678.3.peg.500 or 758678.3.peg.927

21. prephenate dehydratase (PPNDH), EC 4.2.1.51, 4.2.1.91
   H+ + Prephenate → CO2 + H2O + keto-phenylpyruvate  (cytosol)
   Genes: g.3249.peg.2660